One subsystem of SRR9220394.asm1 (Gibbons-Lab/2021_microbiome_course_data), a genome-scale metabolic model of an organism or community that the file does not name: 4 reactions and 6 genes.
The model file names no subsystems; reactions are grouped by the subsystem or pathway that their identifiers have in BiGG, VMH, KEGG or MetaCyc, so a group may be only a fragment of its pathway.

reaction | equation | compartment | EC | gene rule | PMID
FMN reductase  NADPH dependent | FMN C17H19N4O9P + H+ + Nicotinamide adenine dinucleotide phosphate - reduced -> Flavin mononucleotide reduced C17H21N4O9P + Nicotinamide adenine dinucleotide phosphate | cytosol | - | k141_210_59 | -
Menaquinol oxidase  71 protons | 2 H+ [cytosol] + Menaquinol 7 [cytosol] + 0.5 O2 [cytosol] -> H2O [cytosol] + 2 H+ [extracellular space] + Menaquinone 7 [cytosol] | several | - | k141_1245_43 and k141_281_39 | -
NADH dehydrogenase  Menaquinone 7  no proton | H+ + Menaquinone 7 + Nicotinamide adenine dinucleotide - reduced -> Menaquinol 7 + Nicotinamide adenine dinucleotide | cytosol | - | k141_362_20 | -
Nitrate reductase | 2 H+ [cytosol] + Menaquinol 7 [cytosol] + Nitrate [cytosol] -> H2O [cytosol] + 2 H+ [extracellular space] + Menaquinone 7 [cytosol] + Nitrite [cytosol] | several | - | k141_860_22 or k141_947_39 | -

Subsystem: Membrane bioenergetics